One subsystem of blankName (bioengtaltech/eciYali5-GEM), a genome-scale metabolic model of Yarrowia lipolytica CLIB122: 6 reactions.

1. H2O transport, cytoplasm-Golgi membrane
   H2O [cytoplasm] <=> H2O [Golgi membrane]

2. phosphate transport, cytoplasm-Golgi membrane
   phosphate [cytoplasm] <=> phosphate [Golgi membrane]

3. H+ transport, cytoplasm-Golgi membrane
   H+_p+1 [cytoplasm] <=> H+_p+1 [Golgi membrane]

4. carbon dioxide transport, cytoplasm-Golgi membrane
   CO2 [cytoplasm] <=> CO2 [Golgi membrane]

5. ATP transport, cytoplasm-Golgi membrane
   ATP [cytoplasm] <=> ATP [Golgi membrane]

6. ADP transport, cytoplasm-Golgi membrane
   ADP [cytoplasm] <=> ADP [Golgi membrane]

Subsystem: Transport, Golgi membrane